Clostridium scindens ATCC 35704 (cgj-tang/MAMBO_MCMC_run): Pyrimidine catabolism
Organism: [Clostridium] scindens ATCC 35704
3 reactions and 2 genes.
The model file names no subsystems; reactions are grouped by the subsystem or pathway that their identifiers have in BiGG, VMH, KEGG or MetaCyc, so a group may be only a fragment of its pathway.

- 5,6-dihydrouracil + H2O => N-carbamoyl-beta-alaninate + H+ in the cytosol. dihydropyrimidinase (5,6-dihydrouracil) (EC 3.5.2.2), encoded by 0000000.0.peg.2780 [g196].
- 5,6-dihydrothymine + H2O => 3-Ureidoisobutyrate + H+ in the cytosol. dihydropyrimidinase (dihydrothymine) (EC 3.5.2.2), encoded by 0000000.0.peg.2780 [g196].
- H2O + P1,P4-Bis(5-uridyl) tetraphosphate; UppppU <=> 2 H+ + UMP + UTP in the cytosol. P1,P4-Bis(5-nucleosyl)-tetraphosphate nucleotidohydrolase (EC 3.6.1.17), encoded by 0000000.0.peg.2696 [g632].